AGORA2 Enterococcus faecalis Merz96: ROS detoxification
Organism: Enterococcus faecalis Merz96
3 reactions and 7 genes.

- 2 H+ + 2 superoxide → Hydrogen peroxide + O2 in the cytosol. Superoxide Dismutase (EC 1.15.1.1), encoded by EFGG_RS07205 or WP_002361201.1.
- Hydrogen peroxide + Reduced thioredoxin → 2 H2O + Oxidized thioredoxin in the cytosol. hydrogen peroxide reductase (thioredoxin) (EC 1.11.1.7), encoded by WP_002369662.1 or WP_002330914.1 or EFGG_RS18820.
- 2 Hydrogen peroxide → 2 H2O + O2 in the cytosol. Hydrogen-Peroxide:Hydrogen-Peroxide Oxidoreductase Ec:1.11.1.6, encoded by (WP_002357549.1 or EFGG_RS18215) or (EFGG_RS18215 or WP_002357549.1).